Transport, extracellular in Pseudomonas syringae pv. tomato str. DC3000
Subsystem of KBase model GCF_000007805.1, a genome-scale metabolic model of Pseudomonas syringae pv. tomato str. DC3000. It holds 3 reactions and 3 genes.
The model file names no subsystems; reactions are grouped by the subsystem or pathway that their identifiers have in BiGG, VMH, KEGG or MetaCyc, so a group may be only a fragment of its pathway.

reaction | equation | compartment | EC | gene rule | PMID
Na+/Proline-L symporter | L-Proline [extracellular space] + Na+ [extracellular space] <=> L-Proline [cytosol] + Na+ [cytosol] | several | - | putP | -
calcium transport in/out via proton antiporter | Ca2+ [cytosol] + H+ [extracellular space] <=> Ca2+ [extracellular space] + H+ [cytosol] | several | 2.A.19.-.- | PSPTO_RS04015 | -
phosphate transport in/out via three Na+ symporter | Phosphate [extracellular space] + 3 Na+ [extracellular space] <=> Phosphate [cytosol] + 3 Na+ [cytosol] | several | 2.A.58.-.- | PSPTO_RS00635 | -

Genes: putP, PSPTO_RS04015, PSPTO_RS00635